Phosphatidylcholine Biosynthesis PC(18:0/22:1(13Z)) (SMP0080581, PW081597)

Organism: Bos taurus
Category: Metabolite Pathway / Metabolic
Propagated by homology from SMP0014382

Description
Phosphatidylcholines (PC) are a class of phospholipids that incorporate a phosphocholine headgroup into a diacylglycerol backbone. They are the most abundant phospholipid in eukaryotic cell membranes and has both structural and signalling roles. In eukaryotes, there exist two phosphatidylcholine biosynthesis pathways: the Kennedy pathway and the methylation pathway. The Kennedy pathway begins with the direct phosphorylation of free choline into phosphocholine followed by conversion into CDP-choline and subsequently phosphatidylcholine. It is the major synthesis route in animals. The methylation pathway involves the 3 successive methylations of phosphatidylethanolamine to form phosphatidylcholine. The first reaction of the Kennedy pathway involves the cytosol-localized enzyme choline/ethanolamine kinase catalyzing the conversion of choline into phosphocholine. Second, choline-phosphate cytidylyltransferase, localized to the endoplasmic reticulum membrane, catalyzes the conversion of phosphocholine to CDP-choline. Last, choline/ethanolaminephosphotransferase catalyzes phosphatidylcholine biosynthesis from CDP-choline. It requires either magnesium or manganese ions as cofactors. A parallel Kennedy pathway forms phosphatidylethanolamine from ethanolamine - the only difference being a different enzyme, ethanolamine-phosphate cytidylyltransferase, catalyzing the second step. Phosphatidylethanolamine is also synthesized from phosphatidylserine in the mitochondrial membrane by phosphatidylserine decarboxylase. Phosphatidylethanolamine funnels into the methylation pathway in which phosphatidylethanolamine N-methyltransferase (PEMT) then catalyzes three sequential N-methylation steps to convert phosphatidylethanolamine to phosphatidylcholine. PEMT uses S-adenosyl-L-methionine as a methyl donor.

Reactions
1. PS(18:0/22:1(13Z)) => PE(18:0/22:1(13Z)) + Carbon dioxide; catalyst: Phosphatidylserine decarboxylase proenzyme, mitochondrial (PISD)
2. Transport: PE(18:0/22:1(13Z)) [Endoplasmic Reticulum Membrane] => PE(18:0/22:1(13Z)) [Mitochondrial membrane]
3. Transport: PE(18:0/22:1(13Z)) [Mitochondrial Inner Membrane] => PE(18:0/22:1(13Z)) [Mitochondrial membrane]
4. PE(18:0/22:1(13Z)) + S-Adenosylmethionine => S-Adenosylhomocysteine + PE-NMe(18:0/22:1(13Z)); catalyst: Phosphatidylethanolamine N-methyltransferase (PEMT)
5. PE-NMe(18:0/22:1(13Z)) + S-Adenosylmethionine => PE-NMe2(18:0/22:1(13Z)) + S-Adenosylhomocysteine; catalyst: Phosphatidylethanolamine N-methyltransferase (PEMT); EC 2.1.1.71
6. PE-NMe2(18:0/22:1(13Z)) + S-Adenosylmethionine => S-Adenosylhomocysteine + PC(18:0/22:1(13Z)); catalyst: Phosphatidylethanolamine N-methyltransferase (PEMT); EC 2.1.1.71
7. Transport: PC(18:0/22:1(13Z)) [Endoplasmic Reticulum Membrane] => PC(18:0/22:1(13Z)) [Mitochondrial membrane]
8. Ethanolamine + Adenosine triphosphate => Adenosine diphosphate + Hydrogen Ion + O-Phosphoethanolamine; catalyst: Choline kinase alpha (CHKA); EC 2.7.1.82
9. Cytidine triphosphate + O-Phosphoethanolamine => CDP-Ethanolamine + Pyrophosphate; catalyst: Ethanolamine-phosphate cytidylyltransferase (PCYT2); EC 2.7.7.14
10. DG(18:0/22:1(13Z)/0:0) + CDP-Ethanolamine => Cytidine monophosphate + PE(18:0/22:1(13Z)); catalyst: Ethanolaminephosphotransferase 1 (SELENOI)
11. Choline + Adenosine triphosphate => Adenosine diphosphate + Phosphorylcholine; catalyst: Choline kinase alpha (CHKA)
12. Cytidine triphosphate + Phosphorylcholine => CDP-Choline + Pyrophosphate; catalyst: Ethanolamine-phosphate cytidylyltransferase (PCYT2); EC 2.7.7.15
13. DG(18:0/22:1(13Z)/0:0) + CDP-Choline => Cytidine monophosphate + Hydrogen Ion + PC(18:0/22:1(13Z)); catalyst: Ethanolaminephosphotransferase 1 (SELENOI)

Proteins
Phosphatidylethanolamine N-methyltransferase (PEMT, Q7YRH6); Phosphatidylserine decarboxylase proenzyme, mitochondrial (PISD, Q58DH2); Ethanolamine-phosphate cytidylyltransferase (PCYT2, Q5EA75); Choline kinase alpha (CHKA, F1MI39); Ethanolaminephosphotransferase 1 (SELENOI, Q17QM4)

Metabolites
Adenosine diphosphate; Adenosine triphosphate; CDP-Choline; CDP-Ethanolamine; Carbon dioxide; Choline; Cytidine monophosphate; Cytidine triphosphate; DG(18:0/22:1(13Z)/0:0); Ethanolamine; Hydrogen Ion; O-Phosphoethanolamine; PC(18:0/22:1(13Z)); PE(18:0/22:1(13Z)); PE-NMe(18:0/22:1(13Z)); PE-NMe2(18:0/22:1(13Z)); PS(18:0/22:1(13Z)); Phosphorylcholine; Pyrophosphate; S-Adenosylhomocysteine; S-Adenosylmethionine

References
PMID 16305752, PMID 19393038, PMID 6859873